Path2Models BMID000000141896: Pentose and glucuronate interconversions
Organism: Deinococcus maricopensis (strain DSM 21211 / LMG 22137 / NRRL B-23946 / LB-34)
6 reactions and 8 genes.
The model assigns no subsystems; reactions are grouped by the KEGG pathway of their KEGG reaction, so a group may be only a fragment of its pathway. Arrows are two-way because the pipeline did not curate directions.

reaction | equation | compartment | EC | gene rule | PMID
MNXR4653_i: D-Ribulose-5-phosphate 3-epimerase | D-xylulose 5-phosphate(2-) <=> D-ribulose 5-phosphate(2-) | intracellular | 5.1.3.1 | Deima_2362 or MetaCyc_GHZG_2414_MONOMER | -
MNXR35612_i: ATP:D-ribulose 5-phosphotransferase | H(+) + D-ribulose 5-phosphate(2-) + ADP <=> ATP + D-Ribulose | intracellular | 2.7.1.16, 2.7.1.47 | Deima_0252 | -
MNXR765_i: L-Arabinose aldose-ketose-isomerase | L-arabinopyranose <=> L-Ribulose | intracellular | 5.3.1.4 | Deima_0250 | -
MNXR4587_i: ATP:L-ribulose 5-phosphotransferase | H(+) + ADP + L-ribulose 5-phosphate(2-) <=> L-Ribulose + ATP | intracellular | 2.7.1.16 | Deima_0252 | -
MNXR4588_i: L-ribulose-5-phosphate 4-epimerase | D-xylulose 5-phosphate(2-) <=> L-ribulose 5-phosphate(2-) | intracellular | 5.1.3.4 | Deima_0251 or MetaCyc_GHZG_255_MONOMER | -
MNXR24865_i: UDP-glucose:NAD+ 6-oxidoreductase | H2O + UDP-D-glucose(2-) + 2 NAD(+) <=> 3 H(+) + 2 NADH(2-) + UDP-alpha-D-glucuronate(3-) | intracellular | 1.1.1.22 | Deima_0155 or MetaCyc_GHZG_159_MONOMER | -

Genes: Deima_2362, MetaCyc_GHZG_2414_MONOMER, Deima_0250, Deima_0252, Deima_0251, MetaCyc_GHZG_255_MONOMER, Deima_0155, MetaCyc_GHZG_159_MONOMER